manualGapfilling (sysbiolux/ISB705MetabolicNetworkModeling): Phenylalanine, tyrosine and tryptophan biosynthesis
Organism: Arabidopsis thaliana
17 reactions and 33 genes.

reaction | equation | compartment | EC | gene rule | PMID
R00691_c: prephenate dehydratase family protein | L-Arogenate => CO2_c + H2O_c + L-Phenylalanine | unknownCompartment3 | - | - | -
R01373_c: prephenate dehydratase family protein | Prephenate <=> CO2_c + H2O_c + Phenylpyruvate | unknownCompartment3 | - | - | -
R01826_c: 2-dehydro-3-deoxyphosphoheptonate aldolase, putative / 3-deoxy-D-arabino-heptulosonate 7-phosphate synthase, putative / DAHP synthetase, putative | D-Erythrose 4-phosphate + H2O_c + Phosphoenolpyruvate_c => 2-Dehydro-3-deoxy-D-arabino-heptonate 7-phosphate + Orthophosphate_c | unknownCompartment3 | - | AT1G22410 or DHS2 or DHS1 | -
R03083_c: 3-dehydroquinate synthase, putative | 2-Dehydro-3-deoxy-D-arabino-heptonate 7-phosphate => 3-Dehydroquinate + Orthophosphate_c | unknownCompartment3 | - | AT5G66120 | -
R03460_c: 3-phosphoshikimate 1-carboxyvinyltransferase, putative / 5-enolpyruvylshikimate-3-phosphate, putative / EPSP synthase, putative | Phosphoenolpyruvate_c + Shikimate 3-phosphate <=> 5-O-(1-Carboxyvinyl)-3-phosphoshikimate + Orthophosphate_c | unknownCompartment3 | - | AT1G48860 or AT2G45300 | -
R01714_c: chorismate synthase, putative / 5-enolpyruvylshikimate-3-phosphate phospholyase, putative | 5-O-(1-Carboxyvinyl)-3-phosphoshikimate => Chorismate + Orthophosphate_c | unknownCompartment3 | - | EMB1144 | -
R00985_c: anthranilate synthase beta subunit, putative | Chorismate + NH3_c => Anthranilate + H2O_c + Pyruvate_c | unknownCompartment3 | - | AT1G24807 or AT1G24909 or ASB1 or ASA2 or AT3G55870 or ASA1 or AT5G57890 | -
R01073_c: anthranilate phosphoribosyltransferase | N-(5-Phospho-D-ribosyl)anthranilate + Pyrophosphate_c <=> 5-Phospho-alpha-D-ribose 1-diphosphate + Anthranilate | unknownCompartment3 | - | TRP1 | -
R02722_c: tryptophan synthase, alpha subunit, putative | Indoleglycerol phosphate + L-Serine_c <=> (2R)-2-Hydroxy-3-(phosphonooxy)-propanal_c + H2O_c + L-Tryptophan | unknownCompartment3 | - | TSA1 or AT4G02610 or TSB2 or TSBtype2 or TSB1 | -
R02340_c: tryptophan synthase, alpha subunit, putative | Indoleglycerol phosphate <=> (2R)-2-Hydroxy-3-(phosphonooxy)-propanal_c + Indole | unknownCompartment3 | - | - | -
R00986_c: anthranilate synthase beta subunit, putative | Chorismate + L-Glutamine_c => Anthranilate + L-Glutamate_c + Pyruvate_c | unknownCompartment3 | - | AT1G24807 or AT1G24909 or ASB1 or ASA2 or AT3G55870 or ASA1 or AT5G57890 | -
R01715_c: chorismate mutase, putative | Chorismate <=> Prephenate | unknownCompartment3 | - | CM3 or CM1 or CM2 | -
R03660_c: tRNA synthetase beta subunit family protein | ATP_c + L-Phenylalanine + tRNA(Phe)_c => AMP_c + L-Phenylalanyl-tRNA(Phe)_c + Pyrophosphate_c | unknownCompartment3 | - | AT1G72550 or AT3G58140 or AT4G39280 | -
R02412_c: shikimate kinase, putative | ATP_c + Shikimate => ADP_c + Shikimate 3-phosphate | unknownCompartment3 | - | SK1 or SK2 | -
R02918_c: tRNA synthetase class I (W and Y) family protein | ATP_c + L-Tyrosine + tRNA(Tyr)_c => AMP_c + L-Tyrosyl-tRNA(Tyr)_c + Pyrophosphate_c | unknownCompartment3 | - | AT2G33840 or EMB2768 | -
R03508_c: indole-3-glycerol phosphate synthase (IGPS) | 1-(2-Carboxyphenylamino)-1'-deoxy-D-ribulose 5'-phosphate => CO2_c + H2O_c + Indoleglycerol phosphate | unknownCompartment3 | - | AT2G04400 or AT5G48220 | -
R02413_c: EMB3004,MEE32 (EMBRYO DEFECTIVE 3004), 3-dehydroquinate dehydratase, NADP binding , binding , catalytic, shikimate 5-dehydrogenase | NADP+ + Shikimate <=> 3-Dehydroshikimate + H+_c + NADPH | unknownCompartment3 | - | MEE32 | -